Male whole body metabolic reconstruction, Harvetta. (Digital-Metabolic-Twin-Centre/gpuGEM): Transport, extracellular (part 12 of 94)
Organism: Homo sapiens
17797 reactions and 281 genes.

- Sodium [extracellular space] + L-Serine [extracellular space] + Citrulline [cytosol] → Sodium [cytosol] + L-Serine [cytosol] + Citrulline [extracellular space]. Y+Lat2 Utilized Transport, encoded by SLC7A6. MetaNetX MNXR105842.
- L-Tryptophan [cytosol] + Citrulline [extracellular space] → Citrulline [cytosol] + L-Tryptophan [extracellular space]. Amino Acid-Polyamine-Organocation (Apc) Tcdb:2.A.3.8.15, encoded by SLC7A9. MetaNetX MNXR105970.
- Sodium [extracellular space] + Citrulline [cytosol] + L-Methionine [extracellular space] → Sodium [cytosol] + L-Methionine [cytosol] + Citrulline [extracellular space]. Y+Lat2 Utilized Transport, encoded by SLC7A6. MetaNetX MNXR105847.
- L-Phenylalanine [cytosol] + Citrulline [extracellular space] → Citrulline [cytosol] + L-Phenylalanine [extracellular space]. Amino Acid-Polyamine-Organocation (Apc) Tcdb:2.A.3.8.15, encoded by SLC7A9. MetaNetX MNXR105971.
- Sodium [extracellular space] + Citrulline [cytosol] + L-Tryptophan [extracellular space] → Sodium [cytosol] + L-Tryptophan [cytosol] + Citrulline [extracellular space]. Y+Lat2 Utilized Transport, encoded by SLC7A6. MetaNetX MNXR105852.
- L-Tyrosine [cytosol] + Citrulline [extracellular space] → Citrulline [cytosol] + L-Tyrosine [extracellular space]. Amino Acid-Polyamine-Organocation (Apc) Tcdb:2.A.3.8.15, encoded by SLC7A9. MetaNetX MNXR105972.
- Sodium [extracellular space] + Citrulline [cytosol] + L-Phenylalanine [extracellular space] → Sodium [cytosol] + L-Phenylalanine [cytosol] + Citrulline [extracellular space]. Y+Lat2 Utilized Transport, encoded by SLC7A6. MetaNetX MNXR105857.
- L-Leucine [cytosol] + Citrulline [extracellular space] → Citrulline [cytosol] + L-Leucine [extracellular space]. Amino Acid-Polyamine-Organocation (Apc) Tcdb:2.A.3.8.15, encoded by SLC7A9. MetaNetX MNXR105974.
- Sodium [extracellular space] + Citrulline [cytosol] + L-Tyrosine [extracellular space] → Sodium [cytosol] + L-Tyrosine [cytosol] + Citrulline [extracellular space]. Y+Lat2 Utilized Transport, encoded by SLC7A6. MetaNetX MNXR105862.
- L-Proline [cytosol] + Citrulline [extracellular space] → Citrulline [cytosol] + L-Proline [extracellular space]. Amino Acid-Polyamine-Organocation (Apc) Tcdb:2.A.3.8.15, encoded by SLC7A9. MetaNetX MNXR105975.
- Sodium [extracellular space] + L-Cysteine [extracellular space] + Citrulline [cytosol] → Sodium [cytosol] + L-Cysteine [cytosol] + Citrulline [extracellular space]. Y+Lat2 Utilized Transport, encoded by SLC7A6. MetaNetX MNXR105867.
- L-Asparagine [cytosol] + Citrulline [extracellular space] → L-Asparagine [extracellular space] + Citrulline [cytosol]. Amino Acid-Polyamine-Organocation (Apc) Tcdb:2.A.3.8.15, encoded by SLC7A9. MetaNetX MNXR105976.
- Sodium [extracellular space] + Ornithine [cytosol] + L-Asparagine [extracellular space] → Sodium [cytosol] + L-Asparagine [cytosol] + Ornithine [extracellular space]. Y+Lat2 Utilized Transport, encoded by SLC7A6. MetaNetX MNXR105880.
- L-Asparagine [cytosol] + Ornithine [extracellular space] → Ornithine [cytosol] + L-Asparagine [extracellular space]. Amino Acid-Polyamine-Organocation (Apc) Tcdb:2.A.3.8.15, encoded by SLC7A9. MetaNetX MNXR105944.
- Sodium [extracellular space] + L-Asparagine [extracellular space] + L-Histidine [cytosol] → Sodium [cytosol] + L-Asparagine [cytosol] + L-Histidine [extracellular space]. Y+Lat2 Utilized Transport, encoded by SLC7A6. MetaNetX MNXR105881.
- L-Asparagine [cytosol] + L-Histidine [extracellular space] → L-Asparagine [extracellular space] + L-Histidine [cytosol]. Amino Acid-Polyamine-Organocation (Apc) Tcdb:2.A.3.8.15, encoded by SLC7A9. MetaNetX MNXR105960.
- Sodium [extracellular space] + L-Asparagine [extracellular space] + Citrulline [cytosol] → Sodium [cytosol] + L-Asparagine [cytosol] + Citrulline [extracellular space]. Y+Lat2 Utilized Transport, encoded by SLC7A6. MetaNetX MNXR105882.
- L-Asparagine [extracellular space] ⇌ L-Asparagine [cytosol]. Major Facilitator (Mfs) Tcdb:2.A.1.44.1, encoded by SLC43A1. MetaNetX MNXR96069.
- L-Asparagine [bpL] ⇌ L-Asparagine [cytosol]. Major Facilitator (Mfs) Tcdb:2.A.1.44.1 (Liver), encoded by SLC43A1.
- L-Valine [cytosol] + Citrulline [extracellular space] → Citrulline [cytosol] + L-Valine [extracellular space]. Amino Acid-Polyamine-Organocation (Apc) Tcdb:2.A.3.8.15, encoded by SLC7A9. MetaNetX MNXR105977.
- Sodium [extracellular space] + Citrulline [cytosol] + L-Leucine [extracellular space] → Sodium [cytosol] + L-Leucine [cytosol] + Citrulline [extracellular space]. Y+Lat2 Utilized Transport, encoded by SLC7A6. MetaNetX MNXR105872.
- L-Threonine [cytosol] + Citrulline [extracellular space] → L-Threonine [extracellular space] + Citrulline [cytosol]. Amino Acid-Polyamine-Organocation (Apc) Tcdb:2.A.3.8.15, encoded by SLC7A9. MetaNetX MNXR105978.
- Sodium [extracellular space] + Citrulline [cytosol] + L-Proline [extracellular space] → Sodium [cytosol] + L-Proline [cytosol] + Citrulline [extracellular space]. Y+Lat2 Utilized Transport, encoded by SLC7A6. MetaNetX MNXR105877.
- L-Homoserine [cytosol] + Citrulline [extracellular space] → Citrulline [cytosol] + L-Homoserine [extracellular space]. Amino Acid-Polyamine-Organocation (Apc) Tcdb:2.A.3.8.15, encoded by SLC7A9. MetaNetX MNXR105979.
- Sodium [extracellular space] + Citrulline [cytosol] + L-Valine [extracellular space] → Sodium [cytosol] + L-Valine [cytosol] + Citrulline [extracellular space]. Y+Lat2 Utilized Transport, encoded by SLC7A6. MetaNetX MNXR105887.
- L-Isoleucine [cytosol] + Citrulline [extracellular space] → Citrulline [cytosol] + L-Isoleucine [extracellular space]. Amino Acid-Polyamine-Organocation (Apc) Tcdb:2.A.3.8.15, encoded by SLC7A9. MetaNetX MNXR105980.
- Sodium [extracellular space] + L-Threonine [extracellular space] + Citrulline [cytosol] → Sodium [cytosol] + L-Threonine [cytosol] + Citrulline [extracellular space]. Y+Lat2 Utilized Transport, encoded by SLC7A6. MetaNetX MNXR105892.
- Sodium [extracellular space] + L-Glutamine [extracellular space] + L-Threonine [cytosol] → Sodium [cytosol] + L-Glutamine [cytosol] + L-Threonine [extracellular space]. L-Threonine/L-Glutamine Na-Dependent Exchange (Gln-L In), encoded by SLC1A5. MetaNetX MNXR100255.
- L-Glutamine [cytosol] + D-Serine [extracellular space] ⇌ L-Glutamine [extracellular space] + D-Serine [cytosol]. D-Serine/Glutamine Reversible Antiport, encoded by SLC7A10 and SLC3A2. MetaNetX MNXR104336.
- Sodium [extracellular space] + L-Glutamine [extracellular space] + L-Serine [cytosol] → Sodium [cytosol] + L-Glutamine [cytosol] + L-Serine [extracellular space]. L-Serine/L-Glutamine Na-Dependent Exchange (Gln-L In), encoded by SLC1A5. MetaNetX MNXR100251.
- L-Glutamine [cytosol] + L-Serine [extracellular space] ⇌ L-Glutamine [extracellular space] + L-Serine [cytosol]. L-Serine/Glutamine Reversible Antiport, encoded by SLC7A10 and SLC3A2. MetaNetX MNXR104341.
- L-Glutamine [cytosol] + L-Threonine [extracellular space] ⇌ L-Glutamine [extracellular space] + L-Threonine [cytosol]. L-Threonine/Glycine Reversible Antiport, encoded by SLC7A10 and SLC3A2. MetaNetX MNXR104840.
- L-Glutamine [cytosol] + Glycine [extracellular space] ⇌ L-Glutamine [extracellular space] + Glycine [cytosol]. Amino Acid-Polyamine-Organocation (Apc) Tcdb:2.A.3.8.1, encoded by SLC7A5. MetaNetX MNXR105505.
- L-Glutamine [extracellular space] + L-Methionine [cytosol] ⇌ L-Glutamine [cytosol] + L-Methionine [extracellular space]. Amino Acid-Polyamine-Organocation (Apc) Tcdb:2.A.3.8.1, encoded by SLC7A5. MetaNetX MNXR105529.
- Sodium [extracellular space] + L-Glutamine [cytosol] + L-Serine [extracellular space] → Sodium [cytosol] + L-Glutamine [extracellular space] + L-Serine [cytosol]. L-Serine/L-Glutamine Na-Dependent Exchange (Ser-L In), encoded by SLC1A5. MetaNetX MNXR104340.
- L-Glutamine [extracellular space] + L-Tryptophan [cytosol] ⇌ L-Glutamine [cytosol] + L-Tryptophan [extracellular space]. Amino Acid-Polyamine-Organocation (Apc) Tcdb:2.A.3.8.1, encoded by SLC7A5. MetaNetX MNXR105530.
- Sodium [extracellular space] + L-Glutamine [cytosol] + L-Threonine [extracellular space] → Sodium [cytosol] + L-Glutamine [extracellular space] + L-Threonine [cytosol]. L-Threonine/L-Glutamine Na-Dependent Exchange (Thr-L In), encoded by SLC1A5. MetaNetX MNXR104839.
- L-Glutamine [extracellular space] + L-Phenylalanine [cytosol] ⇌ L-Glutamine [cytosol] + L-Phenylalanine [extracellular space]. Amino Acid-Polyamine-Organocation (Apc) Tcdb:2.A.3.8.1, encoded by SLC7A5. MetaNetX MNXR105531.
- L-Glutamine [extracellular space] + L-Tyrosine [cytosol] ⇌ L-Glutamine [cytosol] + L-Tyrosine [extracellular space]. Amino Acid-Polyamine-Organocation (Apc) Tcdb:2.A.3.8.1, encoded by SLC7A5. MetaNetX MNXR105532.
- L-Glutamine [extracellular space] + L-Leucine [cytosol] ⇌ L-Glutamine [cytosol] + L-Leucine [extracellular space]. Amino Acid-Polyamine-Organocation (Apc) Tcdb:2.A.3.8.1, encoded by SLC7A5. MetaNetX MNXR105533.
- L-Glutamine [extracellular space] + L-Proline [cytosol] ⇌ L-Glutamine [cytosol] + L-Proline [extracellular space]. Amino Acid-Polyamine-Organocation (Apc) Tcdb:2.A.3.8.1, encoded by SLC7A5. MetaNetX MNXR105534.
- L-Glutamine [extracellular space] + L-Valine [cytosol] ⇌ L-Glutamine [cytosol] + L-Valine [extracellular space]. Amino Acid-Polyamine-Organocation (Apc) Tcdb:2.A.3.8.1, encoded by SLC7A5. MetaNetX MNXR105536.
- L-Glutamine [extracellular space] + L-Homoserine [cytosol] ⇌ L-Glutamine [cytosol] + L-Homoserine [extracellular space]. Amino Acid-Polyamine-Organocation (Apc) Tcdb:2.A.3.8.1, encoded by SLC7A5. MetaNetX MNXR105537.
- L-Glutamine [extracellular space] + L-Isoleucine [cytosol] ⇌ L-Glutamine [cytosol] + L-Isoleucine [extracellular space]. Amino Acid-Polyamine-Organocation (Apc) Tcdb:2.A.3.8.1, encoded by SLC7A5. MetaNetX MNXR105538.
- Sodium [extracellular space] + L-Glutamine [cytosol] + Glycine [extracellular space] → Sodium [cytosol] + L-Glutamine [extracellular space] + Glycine [cytosol]. Y+Lat2 Utilized Transport, encoded by SLC7A6. MetaNetX MNXR105615.
- Sodium [extracellular space] + L-Glutamine [extracellular space] + Glycine [cytosol] → Sodium [cytosol] + L-Glutamine [cytosol] + Glycine [extracellular space]. Y+Lat2 Utilized Transport, encoded by SLC7A6. MetaNetX MNXR105639.
- Sodium [extracellular space] + L-Glutamine [cytosol] + L-Methionine [extracellular space] → Sodium [cytosol] + L-Glutamine [extracellular space] + L-Methionine [cytosol]. Y+Lat2 Utilized Transport, encoded by SLC7A6. MetaNetX MNXR105661.
- Sodium [extracellular space] + L-Glutamine [extracellular space] + L-Methionine [cytosol] → Sodium [cytosol] + L-Glutamine [cytosol] + L-Methionine [extracellular space]. Y+Lat2 Utilized Transport, encoded by SLC7A6. MetaNetX MNXR105640.
- Sodium [extracellular space] + L-Glutamine [cytosol] + L-Tryptophan [extracellular space] → Sodium [cytosol] + L-Glutamine [extracellular space] + L-Tryptophan [cytosol]. Y+Lat2 Utilized Transport, encoded by SLC7A6. MetaNetX MNXR105676.
- Sodium [extracellular space] + L-Glutamine [extracellular space] + L-Tryptophan [cytosol] → Sodium [cytosol] + L-Glutamine [cytosol] + L-Tryptophan [extracellular space]. Y+Lat2 Utilized Transport, encoded by SLC7A6. MetaNetX MNXR105641.
- Sodium [extracellular space] + L-Glutamine [cytosol] + L-Phenylalanine [extracellular space] → Sodium [cytosol] + L-Glutamine [extracellular space] + L-Phenylalanine [cytosol]. Y+Lat2 Utilized Transport, encoded by SLC7A6. MetaNetX MNXR105691.
- Sodium [extracellular space] + L-Glutamine [extracellular space] + L-Phenylalanine [cytosol] → Sodium [cytosol] + L-Glutamine [cytosol] + L-Phenylalanine [extracellular space]. Y+Lat2 Utilized Transport, encoded by SLC7A6. MetaNetX MNXR105642.
- Sodium [extracellular space] + L-Glutamine [cytosol] + L-Tyrosine [extracellular space] → Sodium [cytosol] + L-Glutamine [extracellular space] + L-Tyrosine [cytosol]. Y+Lat2 Utilized Transport, encoded by SLC7A6. MetaNetX MNXR105706.
- Sodium [extracellular space] + L-Glutamine [extracellular space] + L-Tyrosine [cytosol] → Sodium [cytosol] + L-Glutamine [cytosol] + L-Tyrosine [extracellular space]. Y+Lat2 Utilized Transport, encoded by SLC7A6. MetaNetX MNXR105643.
- Sodium [extracellular space] + L-Glutamine [cytosol] + L-Leucine [extracellular space] → Sodium [cytosol] + L-Glutamine [extracellular space] + L-Leucine [cytosol]. Y+Lat2 Utilized Transport, encoded by SLC7A6. MetaNetX MNXR105731.
- Sodium [extracellular space] + L-Glutamine [extracellular space] + L-Leucine [cytosol] → Sodium [cytosol] + L-Glutamine [cytosol] + L-Leucine [extracellular space]. Y+Lat2 Utilized Transport, encoded by SLC7A6. MetaNetX MNXR105644.
- Sodium [extracellular space] + L-Glutamine [cytosol] + L-Proline [extracellular space] → Sodium [cytosol] + L-Glutamine [extracellular space] + L-Proline [cytosol]. Y+Lat2 Utilized Transport, encoded by SLC7A6. MetaNetX MNXR105746.
- Sodium [extracellular space] + L-Glutamine [extracellular space] + L-Proline [cytosol] → Sodium [cytosol] + L-Glutamine [cytosol] + L-Proline [extracellular space]. Y+Lat2 Utilized Transport, encoded by SLC7A6. MetaNetX MNXR105645.
- Sodium [extracellular space] + L-Glutamine [cytosol] + L-Valine [extracellular space] → Sodium [cytosol] + L-Glutamine [extracellular space] + L-Valine [cytosol]. Y+Lat2 Utilized Transport, encoded by SLC7A6. MetaNetX MNXR105771.
- Sodium [extracellular space] + L-Glutamine [extracellular space] + L-Valine [cytosol] → Sodium [cytosol] + L-Glutamine [cytosol] + L-Valine [extracellular space]. Y+Lat2 Utilized Transport, encoded by SLC7A6. MetaNetX MNXR105646.
- Sodium [extracellular space] + L-Glutamine [cytosol] + L-Homoserine [extracellular space] → Sodium [cytosol] + L-Glutamine [extracellular space] + L-Homoserine [cytosol]. Y+Lat2 Utilized Transport, encoded by SLC7A6. MetaNetX MNXR105796.
- Sodium [extracellular space] + L-Glutamine [extracellular space] + L-Homoserine [cytosol] → Sodium [cytosol] + L-Glutamine [cytosol] + L-Homoserine [extracellular space]. Y+Lat2 Utilized Transport, encoded by SLC7A6. MetaNetX MNXR105647.
- Sodium [extracellular space] + L-Glutamine [cytosol] + L-Isoleucine [extracellular space] → Sodium [cytosol] + L-Glutamine [extracellular space] + L-Isoleucine [cytosol]. Y+Lat2 Utilized Transport, encoded by SLC7A6. MetaNetX MNXR105811.
- Sodium [extracellular space] + L-Glutamine [extracellular space] + L-Isoleucine [cytosol] → Sodium [cytosol] + L-Glutamine [cytosol] + L-Isoleucine [extracellular space]. Y+Lat2 Utilized Transport, encoded by SLC7A6. MetaNetX MNXR105648.
- L-Glutamine [cytosol] + L-Lysine [extracellular space] → L-Glutamine [extracellular space] + L-Lysine [cytosol]. Amino Acid-Polyamine-Organocation (Apc) Tcdb:2.A.3.8.15, encoded by SLC7A9. MetaNetX MNXR105905.
- Sodium [extracellular space] + L-Glutamine [extracellular space] + L-Lysine [cytosol] → Sodium [cytosol] + L-Glutamine [cytosol] + L-Lysine [extracellular space]. Y+Lat2 Utilized Transport, encoded by SLC7A6. MetaNetX MNXR105834.
- L-Glutamine [cytosol] + Ornithine [extracellular space] → Ornithine [cytosol] + L-Glutamine [extracellular space]. Amino Acid-Polyamine-Organocation (Apc) Tcdb:2.A.3.8.15, encoded by SLC7A9. MetaNetX MNXR105936.
- Sodium [extracellular space] + Ornithine [cytosol] + L-Glutamine [extracellular space] → Sodium [cytosol] + L-Glutamine [cytosol] + Ornithine [extracellular space]. Y+Lat2 Utilized Transport, encoded by SLC7A6. MetaNetX MNXR105836.
- L-Glutamine [cytosol] + L-Histidine [extracellular space] → L-Glutamine [extracellular space] + L-Histidine [cytosol]. Amino Acid-Polyamine-Organocation (Apc) Tcdb:2.A.3.8.15, encoded by SLC7A9. MetaNetX MNXR105951.
- Sodium [extracellular space] + L-Glutamine [extracellular space] + L-Histidine [cytosol] → Sodium [cytosol] + L-Glutamine [cytosol] + L-Histidine [extracellular space]. Y+Lat2 Utilized Transport, encoded by SLC7A6. MetaNetX MNXR105837.
- L-Glutamine [extracellular space] ⇌ L-Glutamine [cytosol]. Major Facilitator (Mfs) Tcdb:2.A.1.44.1, encoded by SLC43A1. MetaNetX MNXR2708.
- L-Glutamine [bpL] ⇌ L-Glutamine [cytosol]. Major Facilitator (Mfs) Tcdb:2.A.1.44.1 (Liver), encoded by SLC43A1.
- Sodium [extracellular space] + L-Histidine [extracellular space] → Sodium [cytosol] + L-Histidine [cytosol]. L-Histidine Transport in via Sodium Symport, encoded by SLC6A14 or SLC38A2. MetaNetX MNXR100646.
- Hydrogen Ion [cytosol] + 2 Sodium [extracellular space] + L-Histidine [extracellular space] ⇌ Hydrogen Ion [extracellular space] + 2 Sodium [cytosol] + L-Histidine [cytosol]. "Histidine Transport (Na, H Coupled)", encoded by SLC38A3. MetaNetX MNXR100648.
- Hydrogen Ion [extracellular space] + 3 Sodium [extracellular space] + Potassium [cytosol] + L-Aspartic acid [extracellular space] → Hydrogen Ion [cytosol] + 3 Sodium [cytosol] + L-Aspartic acid [cytosol] + Potassium [extracellular space]. "L-Aspartate Transport via Na, H Symport And K Antiport", encoded by SLC1A6 or SLC1A1 or SLC1A3 or SLC1A2 or SLC1A7. MetaNetX MNXR96108.
- L-Aspartic acid [cytosol] → L-Aspartic acid [extracellular space]. Diffusion of Aspartate into Blood, no gene assigned. MetaNetX MNXR96107.
- Sodium [extracellular space] + L-Aspartic acid [extracellular space] → Sodium [cytosol] + L-Aspartic acid [cytosol]. Major Facilitator (Mfs) Tcdb:2.A.18.6.3, encoded by SLC38A3. MetaNetX MNXR96086.
- Sodium [extracellular space] + L-Aspartic acid [extracellular space] + L-Proline [cytosol] → Sodium [cytosol] + L-Aspartic acid [cytosol] + L-Proline [extracellular space]. Aspartate Intake by System Asct-1 Transporter, encoded by SLC1A4. MetaNetX MNXR96096.
- Sodium [extracellular space] + L-Proline [extracellular space] → Sodium [cytosol] + L-Proline [cytosol]. Na+/Proline-L Symporter, encoded by SLC38A4 or SLC38A1 or SLC38A2 or (SLC6A19 and CLTRN) or (SLC6A19 and ACE2). MetaNetX MNXR103197.
- Glycine [extracellular space] + L-Proline [cytosol] ⇌ Glycine [cytosol] + L-Proline [extracellular space]. Amino Acid-Polyamine-Organocation (Apc) Tcdb:2.A.3.8.1, encoded by SLC7A5. MetaNetX MNXR105511.
- 2 Sodium [extracellular space] + Glycine [extracellular space] + Chloride ion [extracellular space] ⇌ 2 Sodium [cytosol] + Glycine [cytosol] + Chloride ion [cytosol]. "Transport of Glycine via Sodium And Chloride Symport (2:1:1), Reversible", encoded by SLC6A9 or SLC6A9.
- Potassium [extracellular space] + Chloride ion [extracellular space] ⇌ Potassium [cytosol] + Chloride ion [cytosol]. K+-Cl- Symport, encoded by SLC12A7 or SLC12A5 or SLC12A6 or SLC12A4. MetaNetX MNXR100930.
- Hydrogen Ion [cytosol] + Hydrogen carbonate [extracellular space] + Sodium [extracellular space] + Chloride ion [cytosol] ⇌ Hydrogen Ion [extracellular space] + Hydrogen carbonate [cytosol] + Sodium [cytosol] + Chloride ion [extracellular space]. Bicarbonate Transport (HCl/ (Hcl/NaHCO3 Exchange), encoded by SLC4A8 or SLC4A10. MetaNetX MNXR101904.
- Chloride ion [extracellular space] + 2 Formic acid [cytosol] → Chloride ion [cytosol] + 2 Formic acid [extracellular space]. Chloride Transport via Formate Antiport, encoded by SLC26A4. MetaNetX MNXR96761.
- Sodium [extracellular space] + Potassium [extracellular space] + 2 Chloride ion [extracellular space] ⇌ Sodium [cytosol] + Potassium [cytosol] + 2 Chloride ion [cytosol]. Na+-K+-Cl- Symport, encoded by SLC12A1 or SLC12A2. MetaNetX MNXR101968.
- Sodium [extracellular space] + Chloride ion [extracellular space] + Betaine [extracellular space] ⇌ Sodium [cytosol] + Betaine [cytosol] + Chloride ion [cytosol]. Betaine Transport by Bgt, encoded by SLC6A12.
- 2 Sodium [extracellular space] + Chloride ion [extracellular space] + Cysteic acid [extracellular space] ⇌ Cysteic acid [cytosol] + 2 Sodium [cytosol] + Chloride ion [cytosol]. "Transport of L-Cysteate, Taurine Transport System", no gene assigned.
- 2 Sodium [bdL] + Chloride ion [bdL] + Cysteic acid [bdL] ⇌ Cysteic acid [cytosol] + 2 Sodium [cytosol] + Chloride ion [cytosol]. Transport of L-Cysteate, Taurine Transport System (Liver), no gene assigned.
- 2 Sodium [bpL] + Chloride ion [bpL] + Cysteic acid [bpL] ⇌ Cysteic acid [cytosol] + 2 Sodium [cytosol] + Chloride ion [cytosol]. Transport of L-Cysteate, Taurine Transport System (Liver), no gene assigned.
- 3 Sodium [cytosol] + Chloride ion [cytosol] + 3-Methylcrotonoylglycine [cytosol] ⇌ 3 Sodium [extracellular space] + Chloride ion [extracellular space] + 3-Methylcrotonoylglycine [extracellular space]. "3-Methyl-Crotonyl-Glycine Transport, Extracellular", encoded by SLC6A5.
- Sodium [extracellular space] + Chloride ion [extracellular space] + Taurine [extracellular space] → Sodium [cytosol] + Chloride ion [cytosol] + Taurine [cytosol]. Neurotransmitter:Sodium Symporter (Nss) Tcdb:2.A.22.3.3, encoded by SLC6A6.
- 2 Sodium [bdL] + Chloride ion [bdL] + Glycine [bdL] ⇌ 2 Sodium [cytosol] + Glycine [cytosol] + Chloride ion [cytosol]. Transport of Glycine   via Sodium And Chloride Symport (2:1:1), Reversible (Liver), encoded by SLC6A9 or SLC6A9.
- 3 Sodium [bdL] + Chloride ion [bdL] + Glycine [bdL] ⇌ 3 Sodium [cytosol] + Glycine [cytosol] + Chloride ion [cytosol]. Glycine Reversible Transport via Sodium And Chloride Symport (3:1:1) (Liver), encoded by SLC6A5.
- Sodium [bpL] + Chloride ion [bpL] + Betaine [bpL] ⇌ Sodium [cytosol] + Betaine [cytosol] + Chloride ion [cytosol]. Betaine Transport by Bgt (Liver), encoded by SLC6A12.
- 3 Sodium [cytosol] + Chloride ion [cytosol] + 3-Methylcrotonoylglycine [cytosol] ⇌ 3 Sodium [bpL] + Chloride ion [bpL] + 3-Methylcrotonoylglycine [bpL]. 3-Methyl-Crotonyl-Glycine Transport, Extracellular (Liver), encoded by SLC6A5.
- Chloride ion [cytosol] + Hydrogen carbonate [bpL] ⇌ Hydrogen carbonate [cytosol] + Chloride ion [bpL]. Bicarbonate Transport (Cl-/Hco3- Exchange) (Liver), encoded by SLC4A2 or SLC4A9 or SLC4A1 or SLC4A3 or SLC4A3.
- Sodium [bpL] + 2 Chloride ion [bpL] + Ammonia [bpL] ⇌ Ammonia [cytosol] + Sodium [cytosol] + 2 Chloride ion [cytosol]. Na+-K+-Cl- Symport (NH4+) (Liver), encoded by SLC12A1 or SLC12A2.
- Chloride ion [cytosol] + 2 Sulfate [bpL] → 2 Sulfate [cytosol] + Chloride ion [bpL]. Sulfate Transport via Chloride Antiport (2:1) (Liver), encoded by SLC26A6 or SLC26A6 or SLC26A6.
- 2 Sodium [bpL] + Chloride ion [bpL] + Glycine [bpL] ⇌ 2 Sodium [cytosol] + Glycine [cytosol] + Chloride ion [cytosol]. Transport of Glycine   via Sodium And Chloride Symport (2:1:1), Reversible (Liver), encoded by SLC6A9 or SLC6A9.
- 2 Sodium [extracellular space] + Chloride ion [extracellular space] + Ureidopropionic acid [extracellular space] ⇌ 2 Sodium [cytosol] + Chloride ion [cytosol] + Ureidopropionic acid [cytosol]. Transport of 3-Ureidopropionate, no gene assigned.
- Chloride ion [cytosol] + Hydrogen carbonate [bdL] ⇌ Hydrogen carbonate [cytosol] + Chloride ion [bdL]. Bicarbonate Transport (Cl-/Hco3- Exchange) (Liver), encoded by SLC4A2 or SLC4A9 or SLC4A1 or SLC4A3 or SLC4A3.
- 2 Formic acid [cytosol] + Chloride ion [bdL] → Chloride ion [cytosol] + 2 Formic acid [bdL]. Chloride Transport via Formate Antiport (Liver), encoded by SLC26A4.
- 3 Sodium [bpL] + Chloride ion [bpL] + Glycine [bpL] ⇌ 3 Sodium [cytosol] + Glycine [cytosol] + Chloride ion [cytosol]. Glycine Reversible Transport via Sodium And Chloride Symport (3:1:1) (Liver), encoded by SLC6A5.
- Glycine [cytosol] + D-Serine [extracellular space] ⇌ Glycine [extracellular space] + D-Serine [cytosol]. D-Serine/Glycine Reversible Antiport, encoded by SLC7A10 and SLC3A2. MetaNetX MNXR104337.
- Sodium [extracellular space] + Glycine [extracellular space] → Sodium [cytosol] + Glycine [cytosol]. Transport of Glycine via Sodium Symport, encoded by SLC38A1 or SLC6A14 or SLC38A2 or SLC38A4 or (SLC6A19 and CLTRN) or (SLC6A19 and ACE2). MetaNetX MNXR100351.
- Glycine [cytosol] + L-Serine [extracellular space] ⇌ Glycine [extracellular space] + L-Serine [cytosol]. L-Serine/Glycine Reversible Antiport, encoded by SLC7A10 and SLC3A2. MetaNetX MNXR104342.
- Glycine [cytosol] + L-Threonine [extracellular space] ⇌ Glycine [extracellular space] + L-Threonine [cytosol]. L-Threonine/Glycine Reversible Antiport, encoded by SLC7A10 and SLC3A2. MetaNetX MNXR104841.
- Glycine [extracellular space] + L-Methionine [cytosol] ⇌ Glycine [cytosol] + L-Methionine [extracellular space]. Amino Acid-Polyamine-Organocation (Apc) Tcdb:2.A.3.8.1, encoded by SLC7A5. MetaNetX MNXR105506.
- Glycine [extracellular space] + L-Tryptophan [cytosol] ⇌ Glycine [cytosol] + L-Tryptophan [extracellular space]. Amino Acid-Polyamine-Organocation (Apc) Tcdb:2.A.3.8.1, encoded by SLC7A5. MetaNetX MNXR105507.
- Glycine [extracellular space] + L-Phenylalanine [cytosol] ⇌ Glycine [cytosol] + L-Phenylalanine [extracellular space]. Amino Acid-Polyamine-Organocation (Apc) Tcdb:2.A.3.8.1, encoded by SLC7A5. MetaNetX MNXR105508.
- Glycine [extracellular space] + L-Tyrosine [cytosol] ⇌ Glycine [cytosol] + L-Tyrosine [extracellular space]. Amino Acid-Polyamine-Organocation (Apc) Tcdb:2.A.3.8.1, encoded by SLC7A5. MetaNetX MNXR105509.
- Glycine [extracellular space] + L-Leucine [cytosol] ⇌ Glycine [cytosol] + L-Leucine [extracellular space]. Amino Acid-Polyamine-Organocation (Apc) Tcdb:2.A.3.8.1, encoded by SLC7A5. MetaNetX MNXR105510.
- Glycine [extracellular space] + L-Valine [cytosol] ⇌ Glycine [cytosol] + L-Valine [extracellular space]. Amino Acid-Polyamine-Organocation (Apc) Tcdb:2.A.3.8.1, encoded by SLC7A5. MetaNetX MNXR105513.
- Glycine [extracellular space] + L-Homoserine [cytosol] ⇌ Glycine [cytosol] + L-Homoserine [extracellular space]. Amino Acid-Polyamine-Organocation (Apc) Tcdb:2.A.3.8.1, encoded by SLC7A5. MetaNetX MNXR105514.
- Glycine [extracellular space] + L-Isoleucine [cytosol] ⇌ Glycine [cytosol] + L-Isoleucine [extracellular space]. Amino Acid-Polyamine-Organocation (Apc) Tcdb:2.A.3.8.1, encoded by SLC7A5. MetaNetX MNXR105515.
- Sodium [extracellular space] + Glycine [cytosol] + L-Serine [extracellular space] → Sodium [cytosol] + Glycine [extracellular space] + L-Serine [cytosol]. Y+Lat2 Utilized Transport, encoded by SLC7A6. MetaNetX MNXR105649.
- Sodium [extracellular space] + Glycine [extracellular space] + L-Serine [cytosol] → Sodium [cytosol] + Glycine [cytosol] + L-Serine [extracellular space]. Y+Lat2 Utilized Transport, encoded by SLC7A6. MetaNetX MNXR105616.
- Sodium [extracellular space] + Glycine [cytosol] + L-Methionine [extracellular space] → Sodium [cytosol] + Glycine [extracellular space] + L-Methionine [cytosol]. Y+Lat2 Utilized Transport, encoded by SLC7A6. MetaNetX MNXR105659.
- Sodium [extracellular space] + Glycine [extracellular space] + L-Methionine [cytosol] → Sodium [cytosol] + Glycine [cytosol] + L-Methionine [extracellular space]. Y+Lat2 Utilized Transport, encoded by SLC7A6. MetaNetX MNXR105617.
- Sodium [extracellular space] + Glycine [cytosol] + L-Tryptophan [extracellular space] → Sodium [cytosol] + Glycine [extracellular space] + L-Tryptophan [cytosol]. Y+Lat2 Utilized Transport, encoded by SLC7A6. MetaNetX MNXR105674.
- Sodium [extracellular space] + Glycine [extracellular space] + L-Tryptophan [cytosol] → Sodium [cytosol] + Glycine [cytosol] + L-Tryptophan [extracellular space]. Y+Lat2 Utilized Transport, encoded by SLC7A6. MetaNetX MNXR105618.
- Sodium [extracellular space] + Glycine [cytosol] + L-Phenylalanine [extracellular space] → Sodium [cytosol] + Glycine [extracellular space] + L-Phenylalanine [cytosol]. Y+Lat2 Utilized Transport, encoded by SLC7A6. MetaNetX MNXR105689.
- Sodium [extracellular space] + Glycine [extracellular space] + L-Phenylalanine [cytosol] → Sodium [cytosol] + Glycine [cytosol] + L-Phenylalanine [extracellular space]. Y+Lat2 Utilized Transport, encoded by SLC7A6. MetaNetX MNXR105619.
- Sodium [extracellular space] + Glycine [cytosol] + L-Tyrosine [extracellular space] → Sodium [cytosol] + Glycine [extracellular space] + L-Tyrosine [cytosol]. Y+Lat2 Utilized Transport, encoded by SLC7A6. MetaNetX MNXR105704.
- Sodium [extracellular space] + Glycine [extracellular space] + L-Tyrosine [cytosol] → Sodium [cytosol] + Glycine [cytosol] + L-Tyrosine [extracellular space]. Y+Lat2 Utilized Transport, encoded by SLC7A6. MetaNetX MNXR105620.
- Sodium [extracellular space] + Glycine [cytosol] + L-Leucine [extracellular space] → Sodium [cytosol] + Glycine [extracellular space] + L-Leucine [cytosol]. Y+Lat2 Utilized Transport, encoded by SLC7A6. MetaNetX MNXR105729.
- Sodium [extracellular space] + Glycine [extracellular space] + L-Leucine [cytosol] → Sodium [cytosol] + Glycine [cytosol] + L-Leucine [extracellular space]. Y+Lat2 Utilized Transport, encoded by SLC7A6. MetaNetX MNXR105622.
- Sodium [extracellular space] + Glycine [cytosol] + L-Proline [extracellular space] → Sodium [cytosol] + Glycine [extracellular space] + L-Proline [cytosol]. Y+Lat2 Utilized Transport, encoded by SLC7A6. MetaNetX MNXR105744.
- Sodium [extracellular space] + Glycine [extracellular space] + L-Proline [cytosol] → Sodium [cytosol] + Glycine [cytosol] + L-Proline [extracellular space]. Y+Lat2 Utilized Transport, encoded by SLC7A6. MetaNetX MNXR105623.
- Sodium [extracellular space] + Glycine [cytosol] + L-Valine [extracellular space] → Sodium [cytosol] + Glycine [extracellular space] + L-Valine [cytosol]. Y+Lat2 Utilized Transport, encoded by SLC7A6. MetaNetX MNXR105769.
- Sodium [extracellular space] + Glycine [extracellular space] + L-Valine [cytosol] → Sodium [cytosol] + Glycine [cytosol] + L-Valine [extracellular space]. Y+Lat2 Utilized Transport, encoded by SLC7A6. MetaNetX MNXR105625.
- Sodium [extracellular space] + Glycine [cytosol] + L-Threonine [extracellular space] → Sodium [cytosol] + Glycine [extracellular space] + L-Threonine [cytosol]. Y+Lat2 Utilized Transport, encoded by SLC7A6. MetaNetX MNXR105784.
- Sodium [extracellular space] + Glycine [extracellular space] + L-Threonine [cytosol] → Sodium [cytosol] + Glycine [cytosol] + L-Threonine [extracellular space]. Y+Lat2 Utilized Transport, encoded by SLC7A6. MetaNetX MNXR105626.
- Sodium [extracellular space] + Glycine [cytosol] + L-Homoserine [extracellular space] → Sodium [cytosol] + Glycine [extracellular space] + L-Homoserine [cytosol]. Y+Lat2 Utilized Transport, encoded by SLC7A6. MetaNetX MNXR105794.
- Sodium [extracellular space] + Glycine [extracellular space] + L-Homoserine [cytosol] → Sodium [cytosol] + Glycine [cytosol] + L-Homoserine [extracellular space]. Y+Lat2 Utilized Transport, encoded by SLC7A6. MetaNetX MNXR105627.
- Sodium [extracellular space] + Glycine [cytosol] + L-Isoleucine [extracellular space] → Sodium [cytosol] + Glycine [extracellular space] + L-Isoleucine [cytosol]. Y+Lat2 Utilized Transport, encoded by SLC7A6. MetaNetX MNXR105809.
- Sodium [extracellular space] + Glycine [extracellular space] + L-Isoleucine [cytosol] → Sodium [cytosol] + Glycine [cytosol] + L-Isoleucine [extracellular space]. Y+Lat2 Utilized Transport, encoded by SLC7A6. MetaNetX MNXR105628.
- Glycine [cytosol] + L-Lysine [extracellular space] → Glycine [extracellular space] + L-Lysine [cytosol]. Amino Acid-Polyamine-Organocation (Apc) Tcdb:2.A.3.8.15, encoded by SLC7A9. MetaNetX MNXR105903.
- Sodium [extracellular space] + Glycine [extracellular space] + L-Lysine [cytosol] → Sodium [cytosol] + Glycine [cytosol] + L-Lysine [extracellular space]. Y+Lat2 Utilized Transport, encoded by SLC7A6. MetaNetX MNXR105824.
- Glycine [cytosol] + Ornithine [extracellular space] → Ornithine [cytosol] + Glycine [extracellular space]. Amino Acid-Polyamine-Organocation (Apc) Tcdb:2.A.3.8.15, encoded by SLC7A9. MetaNetX MNXR105935.
- Sodium [extracellular space] + Ornithine [cytosol] + Glycine [extracellular space] → Sodium [cytosol] + Glycine [cytosol] + Ornithine [extracellular space]. Y+Lat2 Utilized Transport, encoded by SLC7A6. MetaNetX MNXR105826.
- Glycine [cytosol] + L-Histidine [extracellular space] → Glycine [extracellular space] + L-Histidine [cytosol]. Amino Acid-Polyamine-Organocation (Apc) Tcdb:2.A.3.8.15, encoded by SLC7A9. MetaNetX MNXR105949.
- Sodium [extracellular space] + Glycine [extracellular space] + L-Histidine [cytosol] → Sodium [cytosol] + Glycine [cytosol] + L-Histidine [extracellular space]. Y+Lat2 Utilized Transport, encoded by SLC7A6. MetaNetX MNXR105827.
- Hydrogen Ion [cytosol] + Sodium [extracellular space] + Glycine [extracellular space] ⇌ Hydrogen Ion [extracellular space] + Sodium [cytosol] + Glycine [cytosol]. Transport of Glycine with Symport of Sodium And Antiport of Proton by Snat5 Transporter, encoded by SLC38A5. MetaNetX MNXR100363.
- H2O + L-Prolinylglycine ⇌ Glycine + L-Proline in the cytosol. Hydrolysis of Glycylproline, encoded by PEPD.
- Hydrogen Ion [extracellular space] + Glycine [extracellular space] ⇌ Hydrogen Ion [cytosol] + Glycine [cytosol]. Glycine Reversible Transport via Proton Symport, encoded by SLC36A2 or SLC36A1. MetaNetX MNXR100368.
- Hydrogen Ion [cytosol] + Sodium [bpL] + Glycine [bpL] ⇌ Sodium [cytosol] + Glycine [cytosol] + Hydrogen Ion [bpL]. Transport of Glycine with Symport of Sodium And Antiport of Proton by Snat5 Transporter (Liver), encoded by SLC38A5.
- Hydrogen Ion [cytosol] + Ortho-Hydroxyphenylacetic acid [cytosol] ⇌ Hydrogen Ion [bpL] + Ortho-Hydroxyphenylacetic acid [bpL]. 2-Hydroxyphenylacetate Proton Symport, Cytosol (Liver), encoded by SLC16A1.
- Hydrogen Ion [bpL] + Acetoacetic acid [bpL] ⇌ Hydrogen Ion [cytosol] + Acetoacetic acid [cytosol]. Acetoacetate Mitochondrial Transport via H+ SymportAcetoacetate Transport via Proton Symport (Liver), encoded by SLC16A1.
- Acetoacetic acid [cytosol] + Pyruvic acid [extracellular space] ⇌ Pyruvic acid [cytosol] + Acetoacetic acid [extracellular space]. Major Facilitator (Mfs) Tcdb:2.A.1.13.1, encoded by SLC16A1. MetaNetX MNXR105475.
- Acetoacetic acid [cytosol] + Formic acid [extracellular space] ⇌ Formic acid [cytosol] + Acetoacetic acid [extracellular space]. Major Facilitator (Mfs) Tcdb:2.A.1.13.1, encoded by SLC16A1. MetaNetX MNXR105983.
- Acetoacetic acid [cytosol] + Propionic acid [extracellular space] ⇌ Propionic acid [cytosol] + Acetoacetic acid [extracellular space]. Major Facilitator (Mfs) Tcdb:2.A.1.13.1, encoded by SLC16A1. MetaNetX MNXR105984.
- Acetoacetic acid [cytosol] + L-Lactic acid [extracellular space] ⇌ L-Lactic acid [cytosol] + Acetoacetic acid [extracellular space]. Major Facilitator (Mfs) Tcdb:2.A.1.13.1, encoded by SLC16A1. MetaNetX MNXR105985.
- Acetoacetic acid [cytosol] + All-trans-retinoic acid [extracellular space] ⇌ All-trans-retinoic acid [cytosol] + Acetoacetic acid [extracellular space]. Major Facilitator (Mfs) Tcdb:2.A.1.13.1, encoded by SLC16A1. MetaNetX MNXR105986.
- Acetoacetic acid [cytosol] + Oxoglutaric acid [extracellular space] ⇌ Oxoglutaric acid [cytosol] + Acetoacetic acid [extracellular space]. Major Facilitator (Mfs) Tcdb:2.A.1.13.1, encoded by SLC16A1. MetaNetX MNXR106006.
- Butyric acid [cytosol] + Acetoacetic acid [extracellular space] ⇌ Acetoacetic acid [cytosol] + Butyric acid [extracellular space]. Major Facilitator (Mfs) Tcdb:2.A.1.13.1, encoded by SLC16A1. MetaNetX MNXR106027.
- (R)-3-Hydroxybutyric acid [cytosol] + Acetoacetic acid [extracellular space] ⇌ Acetoacetic acid [cytosol] + (R)-3-Hydroxybutyric acid [extracellular space]. Major Facilitator (Mfs) Tcdb:2.A.1.13.1, encoded by SLC16A1. MetaNetX MNXR106028.
- Hydrogen Ion [extracellular space] + Acetoacetic acid [extracellular space] ⇌ Hydrogen Ion [cytosol] + Acetoacetic acid [cytosol]. Acetoacetate Transport via Proton Symport, encoded by SLC16A1. MetaNetX MNXR95207.
- Hydrogen Ion [extracellular space] + myo-Inositol [extracellular space] ⇌ Hydrogen Ion [cytosol] + myo-Inositol [cytosol]. Transport of Inositol via Proton Symport (EC 2.6.1.42), encoded by SLC2A13. MetaNetX MNXR3112.
- Ammonia [cytosol] + Hydrogen Ion [extracellular space] ⇌ Hydrogen Ion [cytosol] + Ammonia [extracellular space]. Transport of Ammonium ion via Proton Antiport, encoded by RHBG or RHAG. MetaNetX MNXR101951.
- Hydrogen Ion [cytosol] + 2 Sodium [extracellular space] + L-Serine [extracellular space] ⇌ Hydrogen Ion [extracellular space] + 2 Sodium [cytosol] + L-Serine [cytosol]. "Serine Transport (Na, H Coupled)", encoded by SLC38A5. MetaNetX MNXR104353.
- Hydrogen Ion [extracellular space] + 3 Sodium [extracellular space] + Potassium [cytosol] + L-Glutamic acid [extracellular space] → Hydrogen Ion [cytosol] + 3 Sodium [cytosol] + L-Glutamic acid [cytosol] + Potassium [extracellular space]. "Glutamate Transport via Na, H Symport And K Antiport", encoded by SLC1A6 or SLC1A1 or SLC1A3 or SLC1A2 or SLC1A7. MetaNetX MNXR100302.
- L-Glutamic acid [cytosol] + Orotic acid [extracellular space] ⇌ L-Glutamic acid [extracellular space] + Orotic acid [cytosol]. Orotate-Glutamate Antiport, encoded by SLC22A7. MetaNetX MNXR102228.
- Sodium [extracellular space] + L-Glutamic acid [extracellular space] → Sodium [cytosol] + L-Glutamic acid [cytosol]. Major Facilitator (Mfs) Tcdb:2.A.18.6.3, encoded by SLC38A3.
- Sodium [extracellular space] + L-Glutamic acid [extracellular space] + L-Proline [cytosol] → Sodium [cytosol] + L-Glutamic acid [cytosol] + L-Proline [extracellular space]. Glutamate Intake by System Asct-1 Transporter, encoded by SLC1A4. MetaNetX MNXR100286.
- L-Serine [extracellular space] + L-Proline [cytosol] ⇌ L-Serine [cytosol] + L-Proline [extracellular space]. Amino Acid-Polyamine-Organocation (Apc) Tcdb:2.A.3.8.1, encoded by SLC7A5. MetaNetX MNXR105545.
- L-Methionine [extracellular space] + L-Proline [cytosol] ⇌ L-Methionine [cytosol] + L-Proline [extracellular space]. Amino Acid-Polyamine-Organocation (Apc) Tcdb:2.A.3.8.1, encoded by SLC7A5. MetaNetX MNXR105555.
- L-Methionine [extracellular space] ⇌ L-Methionine [cytosol]. L-Methionine Transport via Diffusion (Extracellular to Cytosol), encoded by SLC43A1 or SLC43A2. MetaNetX MNXR101493.
- L-Serine [extracellular space] + L-Methionine [cytosol] ⇌ L-Serine [cytosol] + L-Methionine [extracellular space]. Amino Acid-Polyamine-Organocation (Apc) Tcdb:2.A.3.8.1, encoded by SLC7A5. MetaNetX MNXR105539.